Pentose phosphate pathway in Homo sapiens
Subsystem of blankName (saracardoso/Metabolic_Models), a genome-scale metabolic model of Homo sapiens. It holds 29 reactions and 29 genes.

1. MAR04351, EC 5.3.1.6
   ribose-5-phosphate ⇌ ribulose-5-phosphate  (endoplasmic reticulum)
   Genes: RPIA
   Evidence: PMID 14690456, 14988808, 15234337, 2843500

2. MAR04354, EC 5.4.2.2, 5.4.2.7
   ribose-1-phosphate ⇌ ribose-5-phosphate  (cytosol)
   Genes: PGM1 or PGM2
   Evidence: PMID 14953458, 3023765, 5769188, 8050998

3. MAR04052, EC 2.7.6.1
   ATP + ribose-5-phosphate → AMP + H+ + PRPP  (cytosol)
   Genes: PRPS2 or PRPS1 or PRPS1L1
   Evidence: PMID 11101685, 7572345

4. MAR04350, EC 2.7.1.15
   ADP + H+ + ribose-5-phosphate ⇌ ATP + ribose  (cytosol)
   Genes: BABAM2 or RBKS
   Evidence: PMID 13295274, 17618002

5. MAR04841, EC 1.2.1.5
   H+ + NADH + ribose ⇌ NAD+ + ribitol  (cytosol)
   Genes: ALDH3B1 or ALDH3A1 or ALDH3B2 or ALDH1A3
   Evidence: PMID 15234337

6. MAR04352, EC 5.3.1.6
   ribose-5-phosphate ⇌ ribulose-5-phosphate  (cytosol)
   Genes: RPIA
   Evidence: PMID 14690456, 14988808, 15234337, 2843500

7. Ribulose 5-Phosphate 3-Epimerase, EC 5.1.3.1
   2 ribulose-5-phosphate ⇌ 2 D-xylulose-5-phosphate  (cytosol)
   Genes: RPE
   Evidence: PMID 4382012, 13575411

8. MAR04404, EC 2.2.1.1
   D-xylulose-5-phosphate + erythrose-4-phosphate ⇌ fructose-6-phosphate + GAP  (cytosol)
   Genes: TKTL1 or TKTL2 or TKT
   Evidence: PMID 234468, 2495942, 2843500, 3089282, 5141430, 7115375, 7154948, 9924800

9. MAR04565, EC 2.2.1.2
   GAP + sedoheptulose-7-phosphate ⇌ erythrose-4-phosphate + fructose-6-phosphate  (cytosol)
   Genes: TALDO1
   Evidence: PMID 8549825

10. MAR04398, EC 4.1.2.4
   2-deoxy-D-ribose-5-phosphate ⇌ acetaldehyde + GAP  (cytosol)
   Genes: DERA
   Evidence: PMID 4989681, 9226884

11. MAR04501, EC 2.2.1.1
   D-xylulose-5-phosphate + ribose-5-phosphate ⇌ GAP + sedoheptulose-7-phosphate  (cytosol)
   Genes: TKTL1 or TKTL2 or TKT
   Evidence: PMID 13385248, 2495942

12. MAR04477, EC 5.1.3.1
   D-xylulose-5-phosphate → ribulose-5-phosphate  (cytosol)
   Genes: RPE or RPEL1
   Evidence: PMID 15234337, 234468, 2843500 Closed in the default model.

13. MAR04567, EC 2.7.1.11
   ADP + H+ + sedoheptulose-1,7-bisphosphate → ATP + sedoheptulose-7-phosphate  (cytosol)
   Genes: PFKP or PFKL or PFKM
   Evidence: PMID 4084320, 4272358 Closed in the default model.

14. MAR04568, EC 2.7.1.11
   H+ + sedoheptulose-1,7-bisphosphate + UDP → sedoheptulose-7-phosphate + UTP  (cytosol)
   Genes: PFKP or PFKL or PFKM
   Evidence: PMID 11945275 Closed in the default model.

15. MAR04710, EC 5.4.2.7
   2-deoxy-D-ribose-1-phosphate → 2-deoxy-D-ribose-5-phosphate  (cytosol)
   Genes: PGM2 or ST20
   Evidence: PMID 3023765 Closed in the default model.

16. MAR08074, EC 2.7.1.15
   ATP + deoxyribose → 2-deoxy-D-ribose-5-phosphate + ADP + H+  (cytosol)
   Genes: BABAM2 or RBKS

17. L-Arabinitol 4-Dehydrogenase, EC 3.1.1.4
   NAD+ + D-Arabitol ⇌ H+ + L-xylulose + NADH  (cytosol)
   Evidence: PMID 16435225

18. Hydrolysis of Glycylphenylalanine
   H2O + Glycyl-Phenylalanine → glycine + phenylalanine  (cytosol) Closed in the default model.

19. MAR04304, EC 1.1.1.49
   glucose-6-phosphate + NADP+ → glucono-1,5-lactone-6-phosphate + H+ + NADPH  (endoplasmic reticulum)
   Genes: G6PD
   Evidence: PMID 15774558, 16756494, 2753047, 4169027

20. MAR04623, EC 3.1.1.31
   glucono-1,5-lactone-6-phosphate + H2O → 6-phospho-D-gluconate + H+  (endoplasmic reticulum)
   Genes: H6PD or PGLS
   Evidence: PMID 3858849, 3932573, 6852020, 971315 Closed in the default model.

21. MAR04473, EC 1.1.1.44
   6-phospho-D-gluconate + NADP+ → CO2 + NADPH + ribulose-5-phosphate  (endoplasmic reticulum)
   Genes: PGD
   Evidence: PMID 12398160, 1504088, 15558954, 16756494, 2753047, 3943305, 6212636, 7194116, 7225115, 7623792 Closed in the default model.

22. MAR08653, EC 3.1.1.31
   glucono-1,5-lactone-6-phosphate + H+ + NADH ⇌ glucose-6-phosphate + NAD+  (endoplasmic reticulum)
   Genes: H6PD or PGLS

23. MAR04306, EC 1.1.1.49
   glucono-1,5-lactone-6-phosphate + H+ + NADPH ⇌ glucose-6-phosphate + NADP+  (cytosol)
   Genes: G6PD
   Evidence: PMID 15774558, 16756494, 2753047, 4169027

24. Glucose 6-Phosphate Dehydrogenase
   3 glucose-6-phosphate + 3 NADP+ → 3 glucono-1,5-lactone-6-phosphate + 3 H+ + 3 NADPH  (cytosol)
   Genes: G6PD
   Evidence: PMID 4382012, 13575411

25. MAR04625, EC 3.1.1.31
   glucono-1,5-lactone-6-phosphate + H2O → 6-phospho-D-gluconate + H+  (cytosol)
   Genes: H6PD or PGLS
   Evidence: PMID 3858849, 3932573, 6852020, 971315 Closed in the default model.

26. MAR04474, EC 1.1.1.44
   6-phospho-D-gluconate + NADP+ → CO2 + NADPH + ribulose-5-phosphate  (cytosol)
   Genes: PGD
   Evidence: PMID 12398160, 1504088, 15558954, 16756494, 2753047, 3943305, 6212636, 7194116, 7225115, 7623792 Closed in the default model.

27. MAR04476, EC 2.3.1.57
   6-phospho-D-gluconate + ADP + H+ ⇌ ATP + D-gluconic acid  (cytosol)
   Genes: SAT1 or SAT2
   Evidence: PMID 10978316

28. Phosphogluconate Dehydrogenase, EC 1.1.1.44
   3 6-phospho-D-gluconate + 3 NADP+ → 3 CO2 + 3 NADPH + 3 ribulose-5-phosphate  (cytosol)
   Genes: PGD
   Evidence: PMID 4382012, 13575411

29. 6-Phosphogluconolactonase, EC 3.1.1.31
   3 glucono-1,5-lactone-6-phosphate + 3 H2O → 3 6-phospho-D-gluconate + 3 H+  (cytosol)
   Genes: PGLS
   Evidence: PMID 4382012, 13575411